akk_GCF_026072915.1 (Zhangjyfree/fast-mic-manuscript): 4-hydroxyphenylpyruvate biosynthesis
Organism: an organism or community that the file does not name
12 reactions and 3 genes.

1. methionine aminotransferase (rxn11208_c0), EC 2.6.1.1, 2.6.1.57, 2.6.1.5, 2.6.1.27
   L-Tyrosine + 4-methylthio 2-oxobutyrate ⇌ L-Methionine + p-hydroxyphenylpyruvate  (cytosol)
   Genes: NZ_AP025943_1_152 or NZ_AP025943_1_2164 or NZ_AP025943_1_2500

2. 2-keto-4-methylthiobutyrate transamination (rxn05108_c0), EC 2.6.1.1, 2.6.1.57, 2.6.1.27
   L-Glutamate + 4-methylthio 2-oxobutyrate ⇌ L-Methionine + 2-Oxoglutarate  (cytosol)
   Genes: NZ_AP025943_1_152 or NZ_AP025943_1_2164 or NZ_AP025943_1_2500

3. L-Aspartate:2-oxoglutarate aminotransferase (rxn00260_c0), EC 2.6.1.1, 2.6.1.57, 2.6.1.27
   2-Oxoglutarate + L-Aspartate ⇌ Oxaloacetate + L-Glutamate  (cytosol)
   Genes: NZ_AP025943_1_152 or NZ_AP025943_1_2164 or NZ_AP025943_1_2500

4. L-Tryptophan:2-oxoglutarate aminotransferase (rxn00483_c0), EC 2.6.1.1, 2.6.1.57, 2.6.1.27
   2-Oxoglutarate + L-Tryptophan ⇌ L-Glutamate + Indolepyruvate  (cytosol)
   Genes: NZ_AP025943_1_152 or NZ_AP025943_1_2164 or NZ_AP025943_1_2500

5. L-Phenylalanine:2-oxoglutarate aminotransferase (rxn00493_c0), EC 2.6.1.1, 2.6.1.57, 2.6.1.27
   2-Oxoglutarate + L-Phenylalanine ⇌ L-Glutamate + Phenylpyruvate  (cytosol)
   Genes: NZ_AP025943_1_152 or NZ_AP025943_1_2164 or NZ_AP025943_1_2500

6. L-Tyrosine:2-oxoglutarate aminotransferase (rxn00527_c0), EC 2.6.1.1, 2.6.1.57, 2.6.1.27
   2-Oxoglutarate + L-Tyrosine ⇌ L-Glutamate + p-hydroxyphenylpyruvate  (cytosol)
   Genes: NZ_AP025943_1_152 or NZ_AP025943_1_2164 or NZ_AP025943_1_2500

7. L-Cysteine:2-oxoglutarate aminotransferase (rxn00647_c0), EC 2.6.1.1, 2.6.1.57, 2.6.1.27
   2-Oxoglutarate + L-Cysteine ⇌ L-Glutamate + Mercaptopyruvate  (cytosol)
   Genes: NZ_AP025943_1_152 or NZ_AP025943_1_2164 or NZ_AP025943_1_2500

8. L-Cysteate:2-oxoglutarate aminotransferase (rxn01757_c0), EC 2.6.1.1, 2.6.1.57, 2.6.1.27
   2-Oxoglutarate + L-Cysteate ⇌ L-Glutamate + 3-Sulfopyruvate  (cytosol)
   Genes: NZ_AP025943_1_152 or NZ_AP025943_1_2164 or NZ_AP025943_1_2500

9. 3-Sulfino-L-alanine:2-oxoglutarate aminotransferase (rxn01906_c0), EC 2.6.1.1, 2.6.1.57, 2.6.1.27
   2-Oxoglutarate + 3-Sulfinoalanine ⇌ L-Glutamate + 3-Sulfinopyruvate  (cytosol)
   Genes: NZ_AP025943_1_152 or NZ_AP025943_1_2164 or NZ_AP025943_1_2500

10. 5-Hydroxy-L-tryptophan:2-oxoglutarate aminotransferase (rxn01947_c0), EC 2.6.1.1, 2.6.1.57, 2.6.1.27
   2-Oxoglutarate + 5-Hydroxy-L-tryptophan ⇌ L-Glutamate + 5-Hydroxyindolepyruvate  (cytosol)
   Genes: NZ_AP025943_1_152 or NZ_AP025943_1_2164 or NZ_AP025943_1_2500

11. L-erythro-4-Hydroxyglutamate:2-oxoglutarate aminotransferase (rxn15507_c0), EC 2.6.1.1, 2.6.1.57, 2.6.1.27
   2-Oxoglutarate + (2S,4R)-2-amino-4-hydroxypentanedioate ⇌ L-Glutamate + (2R)-2-hydroxy-4-oxopentanedioate  (cytosol)
   Genes: NZ_AP025943_1_152 or NZ_AP025943_1_2164 or NZ_AP025943_1_2500

12. L-arogenate:2-oxoglutarate aminotransferase (rxn01270_c0), EC 2.6.1.1, 2.6.1.57, 2.6.1.27
   Oxaloacetate + Pretyrosine ⇌ L-Aspartate + Prephenate  (cytosol)
   Genes: NZ_AP025943_1_152 or NZ_AP025943_1_2164 or NZ_AP025943_1_2500

Genes: NZ_AP025943_1_152, NZ_AP025943_1_2164, NZ_AP025943_1_2500